Path2Models BMID000000140921: Ubiquinone and other terpenoid-quinone biosynthesis
Organism: Pediococcus claussenii (strain ATCC BAA-344 / DSM 14800 / JCM 18046 / KCTC 3811 / P06)
2 reactions and 2 genes.
The model assigns no subsystems; reactions are grouped by the KEGG pathway of their KEGG reaction, so a group may be only a fragment of its pathway. Arrows are two-way because the pipeline did not curate directions.

reaction | equation | compartment | EC | gene rule | PMID
MNXR59899_i: all-trans-polyprenyl diphosphate:1,4-dihydroxy-2-naphthoate polyprenyltransferase | 1,4-dihydroxy-2-naphthoate + all-trans-Octaprenyl diphosphate ⇌ diphosphate(3-) + CO(2) + 2-Demethylmenaquinone | intracellular | 2.5.1.74 | PECL_323 or PECL_606 | -
MNXR60301_i: R06858 | 1,4-dihydroxy-2-naphthoate + Phytyl diphosphate ⇌ diphosphate(3-) + CO(2) + demethylphylloquinone | intracellular | 2.5.1.- | PECL_323 or PECL_606 | -